Unconfirmed_Organism:_Genus_species_SEED_model (diCenzo-GC/M14_genome_analyses): Ether lipid metabolism
Organism: an organism or community that the file does not name
3 reactions and 3 genes.
The model file names no subsystems; reactions are grouped by the subsystem or pathway that their identifiers have in BiGG, VMH, KEGG or MetaCyc, so a group may be only a fragment of its pathway.

1. rxn07261 (rxn07261_c0), EC 2.7.8.1
   CMP + 2 H+ + Plasmenylethanolamine <-> CDPethanolamine + 1-Alkenyl-2-acylglycerol  (cytosol_0)
   Genes: CDS_2050 or BLJAPNOD_02087

2. CDPethanolamine 1 alkyl 2 acylglycerol ethanolaminephosphotransferase (rxn07100_c0), EC 2.7.8.1
   CDPethanolamine + 1-Alkyl-2-acylglycerol <-> CMP + 2 H+ + 1-Alkyl-2-acylglycerophosphoethanolamine  (cytosol_0)
   Genes: CDS_2050 or BLJAPNOD_02087

3. CDPcholine:1-alkenyl-2-acylglycerol cholinephosphotransferase (rxn06314_c0), EC 2.7.8.22
   CDPcholine + 1-Alkenyl-2-acylglycerol <-> CMP + H+ + Plasmenylcholine  (cytosol_0)
   Genes: CDS_2556